filtered-Reactions.tbl (DriesClose/Validation-PaRMMoSaHN): glycogen degradation I
Organism: an organism or community that the file does not name
19 reactions and 4 genes.

reaction | equation | compartment | EC | gene rule | PMID
sucrose glucohydrolase | H2O + Sucrose => D-Glucose + D-Fructose | cytosol | 3.2.1.20 | KDHFCO_09670 | -
ATP:D-glucose 6-phosphotransferase | D-Glucose + ATP => H+ + ADP + D-glucose-6-phosphate | cytosol | 2.7.1.1, 2.7.1.2 | KDHFCO_11945 | -
Amylomaltase (maltotriose) | Maltose + Amylotriose <=> D-Glucose + Maltotetraose | cytosol | 2.4.1.25, 2.4.1.3 | KDHFCO_03925 | -
Amylomaltase (maltotetraose) | Maltose + Maltotetraose <=> D-Glucose + Maltopentaose | cytosol | 2.4.1.25, 2.4.1.3 | KDHFCO_03925 | -
Amylomaltase (maltopentaose) | Maltose + Maltopentaose <=> D-Glucose + Maltohexaose | cytosol | 2.4.1.25, 2.4.1.3 | KDHFCO_03925 | -
Amylomaltase (maltohexaose) | Maltose + Maltohexaose <=> D-Glucose + Maltoheptaose | cytosol | 2.4.1.25, 2.4.1.3 | KDHFCO_03925 | -
Maltodextrin glucosidase (maltotriose) | H2O + Amylotriose => Maltose + D-Glucose | cytosol | 3.2.1.20 | KDHFCO_09670 | -
maltose glucohydrolase | H2O + Maltose => 2 D-Glucose | cytosol | 3.2.1.20 | KDHFCO_09670 | -
1,4-alpha-D-Glucan:orthophosphate alpha-D-glucosyltransferase | Phosphate + Starch => Glucose-1-phosphate + Amylose | cytosol | 2.4.1.1 | KDHFCO_09675 | -
glycogen phosphorylase | Phosphate + branching glycogen <=> Glucose-1-phosphate + glycogen(n-1)branch | cytosol | 2.4.1.1 | KDHFCO_09675 | -
Maltodextrin glucosidase (dextrin) | 5 H2O + Dextrin => 6 D-Glucose | cytosol | 3.2.1.20 | KDHFCO_09670 | -
maltose glucohydrolase | H2O + alpha-Maltose => 2 ALPHA-D-GLUCOSE | cytosol | 3.2.1.20 | KDHFCO_09670 | -
ATP:alpha-D-glucose 6-phosphotransferase | ATP + ALPHA-D-GLUCOSE => H+ + ADP + 6-O-phosphonato-alpha-D-glucopyranose | cytosol | 2.7.1.1, 2.7.1.2 | KDHFCO_11945 | -
maltose glucohydrolase | H2O + beta-Maltose => 2 ALPHA-D-GLUCOSE | cytosol | 3.2.1.20 | KDHFCO_09670 | -
sucrose glucohydrolase | H2O + Sucrose => beta-D-Glucose + D-Fructose | cytosol | 3.2.1.20 | KDHFCO_09670 | -
ATP:beta-D-glucose 6-phosphotransferase | beta-D-Glucose + ATP => H+ + ADP + beta-D-Glucose 6-phosphate | cytosol | 2.7.1.1, 2.7.1.2 | KDHFCO_11945 | -
sucrose glucohydrolase | H2O + Sucrose => D-Fructose + ALPHA-D-GLUCOSE | cytosol | 3.2.1.20 | KDHFCO_09670 | -
R06185 | Phosphate + Dextrin => Glucose-1-phosphate + Amylose | cytosol | 2.4.1.1 | KDHFCO_09675 | -
maltodextrin glucosidase | 3 H2O + Maltodextrin => 4 D-Glucose | cytosol | 3.2.1.20 | KDHFCO_09670 | -

Genes: KDHFCO_09670, KDHFCO_11945, KDHFCO_09675, KDHFCO_03925